HepG2model_modified (SysBioChalmers/EnzymeConstrained_humanModels): Androgen metabolism
Organism: an organism or community that the file does not name
16 reactions and 15 genes.

1. HMR_1973, EC 1.1.1.62, 1.1.1.64
   4-androstene-3,17-dione + H+ + NADPH → NADP+ + testosterone  (cytosol)
   Genes: HSD17B2 or HSD17B7 or HSD17B12 or AKR1C3 or HSD17B11 or HSD17B8

2. 3-Oxo-5Alpha-Steroid 4-Dehydrogenase (NADP+), EC 1.3.1.22
   H+ + NADPH + testosterone → 5-alpha-dihydrotestosterone + NADP+  (cytosol)
   Genes: SRD5A3 or SRD5A1

3. HMR_2025, EC 3.1.6.2
   5-alpha-dihydrotestosterone + sulfate ⇌ 5alpha-dihydrotestosterone-sulfate + H2O  (cytosol)
   Genes: STS

4. HMR_1974, EC 1.1.1.62, 1.1.1.64
   4-androstene-3,17-dione + H+ + NADPH → NADP+ + testosterone  (endoplasmic reticulum)
   Genes: HSD17B2 or HSD17B7 or HSD17B12 or AKR1C3 or HSD17B11 or HSD17B8

5. HMR_1977, EC 1.3.1.22
   H+ + NADPH + testosterone → 5-alpha-dihydrotestosterone + NADP+  (endoplasmic reticulum)
   Genes: SRD5A3 or SRD5A1

6. Delta4-3-Oxosteroid 5Beta-Reductase, EC 1.3.1.3, 1.3.99.6
   4-androstene-3,17-dione + H+ + NADPH ⇌ 5alpha-androstane-3,17-dione + NADP+  (cytosol)
   Genes: AKR1D1

7. 3 (Or 17)Alpha-Hydroxysteroid Dehydrogenase, EC 1.1.1.209, 1.1.1.213, 1.1.1.50
   5alpha-androstane-3,17-dione + H+ + NADH → androsterone + NAD+  (cytosol)
   Genes: AKR1C2 or AKR1C1 or AKR1C3 or AKR1C4

8. 3 (Or 17)Alpha-Hydroxysteroid Dehydrogenase, EC 1.1.1.209, 1.1.1.213, 1.1.1.50
   5alpha-androstane-3,17-dione + H+ + NADPH → androsterone + NADP+  (cytosol)
   Genes: AKR1C2 or AKR1C1 or AKR1C3 or AKR1C4

9. HMR_2015, EC 1.3.1.22
   4-androstene-3,17-dione + H+ + NADPH ⇌ 5alpha-androstane-3,17-dione + NADP+  (endoplasmic reticulum)
   Genes: SRD5A3 or SRD5A1

10. HMR_2017, EC 1.1.1.209, 1.1.1.213, 1.1.1.50
   5alpha-androstane-3,17-dione + H+ + NADH → androsterone + NAD+  (endoplasmic reticulum)
   Genes: AKR1C2 or AKR1C1 or AKR1C3 or AKR1C4

11. HMR_2019, EC 1.1.1.209, 1.1.1.213, 1.1.1.50
   5alpha-androstane-3,17-dione + H+ + NADPH → androsterone + NADP+  (endoplasmic reticulum)
   Genes: AKR1C2 or AKR1C1 or AKR1C3 or AKR1C4

12. Steroid 17Alpha-Monooxygenase, EC 1.14.99.9
   H+ + NADPH + O2 + pregnenolone → 17alpha-hydroxypregnenolone + H2O + NADP+  (cytosol)
   Genes: CYP17A1

13. Alcohol Sulfotransferase, EC 2.8.2.2
   17alpha-hydroxypregnenolone + PAPS → 17alpha-hydroxypregnenolone sulfate + PAP  (cytosol)
   Genes: SULT2B1

14. HMR_1963, EC 3.1.6.2
   17alpha-hydroxypregnenolone sulfate + H2O → 17alpha-hydroxypregnenolone + sulfate  (cytosol)
   Genes: STS

15. HMR_1952, EC 2.8.2.2
   PAPS + pregnenolone → PAP + pregnenolone sulfate  (cytosol)
   Genes: SULT2B1

16. HMR_1953, EC 3.1.6.2
   H2O + pregnenolone sulfate → pregnenolone + sulfate  (cytosol)
   Genes: STS

Genes: CYP17A1, SULT2B1, STS, HSD17B2, HSD17B7, HSD17B12, AKR1C3, HSD17B11, HSD17B8, SRD5A3, SRD5A1, AKR1D1, AKR1C2, AKR1C1, AKR1C4